AGORA2 Lactobacillus plantarum subsp plantarum NC8: Alanine and aspartate metabolism
Organism: Lactobacillus plantarum subsp plantarum NC8
10 reactions and 17 genes.
Reactions are grouped by the subsystem they have in other AGORA2 strains.

1. Alanine Racemase, EC 5.1.1.1
   L-alanine <-> D-alanine  (cytoplasm)
   Genes: 1036177.3.1050.peg
   Rhea 20252; KEGG R00401; MetaNetX MNXR95693

2. D-alanine--D-alanine ligase (EC 6.3.2.4)
   2 D-alanine + ATP -> ADP + D-Alanyl-D-alanine + H+ + phosphate  (cytoplasm)
   MetaNetX MNXR614

3. N-Acetyl-L-Aspartate Amidohydrolase, EC 3.5.1.15
   N-acetyl-L-aspartate(2-) + H2O -> Acetate + L-aspartate  (cytoplasm)
   Genes: NC8_RS13615
   MetaNetX MNXR101806

4. Argininosuccinate Synthase, EC 6.3.4.5
   L-aspartate + ATP + L-citrulline -> AMP + N(omega)-(L-Arginino)succinate + H+ + Diphosphate  (cytoplasm)
   Genes: 1036177.3.1273_23.peg
   Rhea 10935; KEGG R01954; MetaNetX MNXR95949

5. Argininosuccinate Lyase, EC 4.3.2.1
   N(omega)-(L-Arginino)succinate <-> L-arginine + Fumarate  (cytoplasm)
   Genes: 1036177.3.1274_26.peg or 1036177.3.261_25.peg
   Rhea 24023; KEGG R01086; MetaNetX MNXR95948

6. Asparagine Synthase (Glutamine-Hydrolysing), EC 6.3.5.4
   L-aspartate + ATP + L-glutamine + H2O -> AMP + L-asparagine + L-glutamate + H+ + Diphosphate  (cytoplasm)
   Genes: 1036177.3.105_11.peg or 1036177.3.1453_11.peg
   Rhea 12231; KEGG R00578; MetaNetX MNXR96059

7. L-Asparagine Amidohydrolase / Cyanoamino Acid Metabolism / Nitrogen Metabolism Ec:3.5.1.1 Ec:3.5.1.38
   L-asparagine + H2O -> L-aspartate + Ammonium  (cytoplasm)
   Genes: 1036177.3.2875_15.peg
   MetaNetX MNXR81754

8. asparagine synthetase, EC 6.3.1.1
   L-aspartate + ATP + Ammonium -> AMP + L-asparagine + H+ + Diphosphate  (cytoplasm)
   Genes: 1036177.3.1434.peg
   MetaNetX MNXR81756

9. L-aspartase, EC 4.3.1.1
   L-aspartate -> Fumarate + Ammonium  (cytoplasm)
   Genes: NC8_RS14485 or C7M33_RS02995 [WP_003642112.1]
   Rhea 16604; KEGG R00490; MetaNetX MNXR96099

10. Aspartate Transaminase, EC 2.6.1.1
   2-Oxoglutarate + L-aspartate <-> L-glutamate + Oxaloacetate  (cytoplasm)
   Genes: 1036177.3.1793.peg or 1036177.3.1795.peg or 1036177.3.2066.peg or 1036177.3.210.peg or 1036177.3.2830.peg or 1036177.3.3010.peg
   Rhea 21827; KEGG R00355; MetaNetX MNXR96079

Genes: 1036177.3.1050.peg, 1036177.3.1274_26.peg, 1036177.3.261_25.peg, 1036177.3.1273_23.peg, 1036177.3.105_11.peg, 1036177.3.1453_11.peg, 1036177.3.1434.peg, NC8_RS14485, C7M33_RS02995, 1036177.3.1793.peg, 1036177.3.1795.peg, 1036177.3.2066.peg, 1036177.3.210.peg, 1036177.3.2830.peg, 1036177.3.3010.peg, NC8_RS13615, 1036177.3.2875_15.peg